One subsystem of iTpar (maureencarey/paradigm), a genome-scale metabolic model of an organism or community that the file does not name: 13 reactions.
The model file names no subsystems; reactions are grouped by the subsystem or pathway that their identifiers have in BiGG, VMH, KEGG or MetaCyc, so a group may be only a fragment of its pathway.

1. Cardiolipin synthase
   0.02 Phosphatidylglycerol B subtils => 0.01 Cardiolipin B subtilis + Glycerol  (cytoplasm)

2. Fatty acid  CoA ligase  Iso C140
   ATP + CoA + Fatty acid (Iso-C14:0) => AMP + Iso C140 CoA + Diphosphate  (cytoplasm)

3. Fatty acid  CoA ligase  anteiso C150
   ATP + CoA + Fatty acid (Anteiso-C15:0) => AMP + Anteiso C150 CoA + Diphosphate  (cytoplasm)

4. Fatty acid  CoA ligase  Iso C160
   ATP + CoA + Fatty acid (iso-C16:0) => AMP + Iso C160 CoA + Diphosphate  (cytoplasm)

5. Fatty acid  CoA ligase  Iso C170
   ATP + CoA + Fatty acid (Iso-C17:0) => AMP + Iso C170 CoA + Diphosphate  (cytoplasm)

6. Fatty acid  CoA ligase  anteiso C170
   ATP + CoA + Fatty acid (Anteiso-C17:0) => AMP + Anteiso C170 CoA + Diphosphate  (cytoplasm)

7. Phosphatidate cytidylyltransferase
   0.01 1 2 diacyl sn glycerol 3 phosphate + CTP + H+ => 0.01 CDPdiacylglycerol B subtilis + Diphosphate  (cytoplasm)

8. B-ketoacyl synthetase (n-C14:0), EC 2.3.1.41
   Acetyl-CoA + 17 H+ + 6 Malonyl CoA + 12 NADPH => 6 CO2 + 7 CoA + 5 H2O + 12 NADP+ + Tetradecanoate (n-C14:0)  (cytoplasm)

9. Fatty acid  CoA ligase  anteiso C171
   ATP + CoA + Fatty acid (Anteiso-C17:1) => AMP + Anteiso C171 CoA + Diphosphate  (cytoplasm)

10. Fatty acid  CoA ligase  Iso C161
   ATP + CoA + Fatty acid (Iso-C16:1) => AMP + Iso C161 CoA + Diphosphate  (cytoplasm)

11. Fatty acid  CoA ligase  Iso C150
   ATP + CoA + Fatty acid (Iso-C15:0) => AMP + Iso C150 CoA + Diphosphate  (cytoplasm)

12. Fatty acid  CoA ligase  Iso C171
   ATP + CoA + Fatty acid (Iso-C17:1) => AMP + Iso C171 CoA + Diphosphate  (cytoplasm)

13. Di trans poly cis Decaprenyl diphosphateisopentenyl diphosphate undecaprenylcistransferase
   7 Isopentenyl diphosphate + Trans trans cis Geranylgeranyl pyrophosphate => Di trans poly cis Undecaprenyl diphosphate + 7 Diphosphate  (cytoplasm)

Subsystem: Lipids